Organism: Bos taurus
Category: Metabolic
Propagated by homology from PW040892

Description:
A triglyceride (TG, triacylglycerol, TAG, or triacylglyceride) is an ester derived from glycerol and three fatty acids. Triglycerides are the main constituents of body fat in humans and other animals, as well as vegetable fat. They are also present in the blood to enable the bidirectional transference of adipose fat and blood glucose from the liver, and are a major component of human skin oils (Wikipedia). De novo biosynthesis of triglycerides is also known as the phosphatidic acid pathway, and it is mainly associated with the liver and adipose tissue. All membrane-localized enzymes are coloured dark green in the image. First, dihydroxyacetone phosphate (or glycerone phosphate) from glycolysis is used by the cytosolic enzyme glycerol-3-phosphate dehydrogenase [NAD(+)] to synthesize sn-glycerol 3-phosphate. Second, the mitochondrial outer membrane enzyme glycerol-3-phosphate acyltransferase esterifies an acyl-group to the sn-1 position of sn-glycerol 3-phosphate to form 1-acyl-sn-glycerol 3-phosphate (lysophosphatidic acid or LPA). The next three steps are localized to the endoplasmic reticulum membrane. The enzyme 1-acyl-sn-glycerol-3-phosphate acyltransferase converts LPA into phosphatidic acid (1,2-diacyl-sn-glycerol 3-phosphate) by esterifying an acyl-group to the sn-2 position of the glycerol backbone. Next, magnesium-dependent phosphatidate phosphatase catalyzes the conversion of phosphatidic acid into diacylglycerol. Last, the enzyme diacylglycerol O-acyltransferase synthesizes triacylglycerol from diacylglycerol and a fatty acyl-CoA.

Reactions:
1. NADH + Dihydroxyacetone phosphate + Hydrogen Ion => NAD + Glycerol 3-phosphate; enzyme: Glycerol-3-phosphate dehydrogenase [NAD(+)], cytoplasmic (GPD1)
2. Isoeicosanoyl-CoA + Glycerol 3-phosphate => Coenzyme A + LPA(i-20:0/0:0); enzyme: Dihydroxyacetone phosphate acyltransferase (GNPAT)
3. Transport: LPA(i-20:0/0:0) [Mitochondrial Outer Membrane] => LPA(i-20:0/0:0) [Endoplasmic Reticulum Membrane]
4. LPA(i-20:0/0:0) + Palmityl-CoA => Coenzyme A + PA(i-20:0/16:0); enzyme: 1-acyl-sn-glycerol-3-phosphate acyltransferase alpha (AGPAT1)
5. PA(i-20:0/16:0) + Water => DG(i-20:0/16:0/0:0) + Phosphate; enzyme: Lipin 1 (LPIN1)
6. Heptadecanoyl-CoA + DG(i-20:0/16:0/0:0) => TG(i-20:0/16:0/17:0) + Coenzyme A; enzyme: Diacylglycerol O-acyltransferase 1 (DGAT1)

Linked pathways:
Glycolysis via Dihydroxyacetone phosphate

Proteins:
Glycerol-3-phosphate dehydrogenase [NAD(+)], cytoplasmic (GPD1, Q5EA88); Dihydroxyacetone phosphate acyltransferase (GNPAT, A4IF87); Lipin 1 (LPIN1, E1BPE8); Diacylglycerol O-acyltransferase 1 (DGAT1, Q8MK44); 1-acyl-sn-glycerol-3-phosphate acyltransferase alpha (AGPAT1, Q95JH2)

Metabolites:
Coenzyme A; DG(i-20:0/16:0/0:0); Dihydroxyacetone phosphate; Glycerol 3-phosphate; Heptadecanoyl-CoA; Hydrogen Ion; Isoeicosanoyl-CoA; LPA(i-20:0/0:0); NAD; NADH; PA(i-20:0/16:0); Palmityl-CoA; Phosphate; TG(i-20:0/16:0/17:0); Water

References:
PMID 8944226

Pathway: De Novo Triacylglycerol Biosynthesis TG(i-20:0/16:0/17:0) (SMP0111092, PW112135)